Gut microbiome atlas model msp_0125: Steroid hormone biosynthesis
Organism: Firmicutes bacterium CAG:24 / [Clostridium] sp. 2789STDY5834869 & 2789STDY5834922 (metagenomic species pangenome msp_0125)
5 reactions.
The model file names no subsystems; reactions are grouped by the subsystem or pathway that their identifiers have in BiGG, VMH, KEGG or MetaCyc, so a group may be only a fragment of its pathway.

reaction | equation | compartment | EC | gene rule | PMID
rxn02035: Cortisol:NADP+ 11-oxidoreductase | NADPH + H+ + Cortisone → NADP + Cortisol | cytosol | 1.1.1.146 | - | -
rxn02718: Corticosterone:NADP+ 11-oxidoreductase | NADP + Corticosterone ⇌ NADPH + H+ + 11-Dehydrocorticosterone | cytosol | 1.1.1.146 | - | -
rxn02798: Estrone 3-sulfate sulfohydrolase | H2O + Estrone 3-sulfate → Sulfate + H+ + Estrone | cytosol | 3.1.6.1 | - | -
rxn03256: 11beta-Hydroxyandrost-4-ene-3,17-dione:NADP+ 11-oxidoreductase | NADP + 4-Androsten-11beta-ol-3,17-dione ⇌ NADPH + H+ + Adrenosterone | cytosol | 1.1.1.146 | - | -
rxn03310: Tetrahydrocorticosterone:NADP+ 11-oxidoreductase | NADP + Tetrahydrocorticosterone ⇌ NADPH + H+ + 5beta-Pregnane-3alpha,21-diol-11,20-dione | cytosol | 1.1.1.146 | - | -